Path2Models BMID000000141387: Lipoic acid metabolism
Organism: Bifidobacterium longum subsp. longum (strain BBMN68)
2 reactions and 1 gene.
The model assigns no subsystems; reactions are grouped by the KEGG pathway of their KEGG reaction, so a group may be only a fragment of its pathway. Arrows are two-way because the pipeline did not curate directions.

1. R07771, EC 2.7.7.63
   AMP + a [lipoyl-carrier protein] N6-lipoyl-L-lysine <-> lipoyl-AMP(1-) + apoprotein  (intracellular)
   Genes: BBMN68_983

2. ATP:lipoate adenylyltransferase, EC 2.7.7.63
   H(+) + lipoate + ATP <-> diphosphate(3-) + lipoyl-AMP(1-)  (intracellular)
   Genes: BBMN68_983